One subsystem of AGORA2 Acinetobacter nosocomialis NIPH 2119, a genome-scale metabolic model of Acinetobacter nosocomialis NIPH 2119, version 2.01: 291 reactions (part 2 of 2).

145. Transport of Glycylleucine by the Apical Pept1 Amino Acid Transporters, periplasmatic
   Glycylleucine [periplasm] + H+ [periplasm] -> Glycylleucine [cytosol] + H+ [cytosol]

146. Glycyl-L-methionine diffusion extracellular to periplasm
   Glycyl-L-methionine [extracellular space] <-> Glycyl-L-methionine [periplasm]

147. Glycyl-L-methionine transport via ABC system, periplasmatic
   ATP [cytosol] + Glycyl-L-methionine [periplasm] + H2O [cytosol] -> ADP [cytosol] + Glycyl-L-methionine [cytosol] + H+ [cytosol] + phosphate [cytosol]

148. Glycylphenylalanine diffusion extracellular to periplasm
   Glycylphenylalanine [extracellular space] <-> Glycylphenylalanine [periplasm]

149. Glycyl-L-phenylalanine transport via ABC system, periplasmatic
   ATP [cytosol] + Glycylphenylalanine [periplasm] + H2O [cytosol] -> ADP [cytosol] + Glycylphenylalanine [cytosol] + H+ [cytosol] + phosphate [cytosol]

150. Glycylproline diffusion extracellular to periplasm
   Glycylproline [extracellular space] <-> Glycylproline [periplasm]

151. Glycyl-L-proline transport via ABC system, periplasmatic
   ATP [cytosol] + Glycylproline [periplasm] + H2O [cytosol] -> ADP [cytosol] + Glycylproline [cytosol] + H+ [cytosol] + phosphate [cytosol]

152. Glycyl-L-tyrosine diffusion extracellular to periplasm
   Glycyl-L-tyrosine [extracellular space] <-> Glycyl-L-tyrosine [periplasm]

153. Glycyl-L-tyrosine transport via ABC system, periplasmatic
   ATP [cytosol] + Glycyl-L-tyrosine [periplasm] + H2O [cytosol] -> ADP [cytosol] + Glycyl-L-tyrosine [cytosol] + H+ [cytosol] + phosphate [cytosol]

154. Glycine diffusion extracellular to periplasm
   Glycine [extracellular space] <-> Glycine [periplasm]

155. Glycine Reversible Transport via Proton Symport, periplasmatic
   Glycine [periplasm] + H+ [periplasm] <-> Glycine [cytosol] + H+ [cytosol]

156. Water diffusion extracellular to periplasm
   H2O [extracellular space] <-> H2O [periplasm]

157. H2O Transport via Diffusion, periplasmatic
   H2O [periplasm] <-> H2O [cytosol]

158. Malonate diffusion extracellular to periplasm
   Malonate [extracellular space] <-> Malonate [periplasm]

159. Transport of malonate [extraorganism-cytosol](secondary symport), periplasmatic
   Malonate [periplasm] + Sodium [periplasm] <-> Malonate [cytosol] + Sodium [cytosol]

160. Hexadecanoate (n-C16:0) diffusion extracellular to periplasm
   Hexadecanoate (n-C16:0) [extracellular space] <-> Hexadecanoate (n-C16:0) [periplasm]

161. Hexadecanoate transport via proton symport, periplasmatic
   H+ [periplasm] + Hexadecanoate (n-C16:0) [periplasm] -> H+ [cytosol] + Hexadecanoate (n-C16:0) [cytosol]

162. hexanesulfonate diffusion extracellular to periplasm
   hexanesulfonate [extracellular space] <-> hexanesulfonate [periplasm]

163. hexanesulfonate transport via ABC system, periplasmatic
   ATP [cytosol] + H2O [cytosol] + hexanesulfonate [periplasm] -> ADP [cytosol] + H+ [cytosol] + hexanesulfonate [cytosol] + phosphate [cytosol]

164. Mercury (Hg+2) ABC transporter, periplasmatic
   ATP [cytosol] + H2O [cytosol] + Hg2+ [cytosol] -> ADP [cytosol] + H+ [cytosol] + Hg2+ [periplasm] + phosphate [cytosol]

165. Hg2+ diffusion extracellular to periplasm
   Hg2+ [extracellular space] <-> Hg2+ [periplasm]

166. L-histidine diffusion extracellular to periplasm
   L-histidine [extracellular space] <-> L-histidine [periplasm]

167. L-histidine transport via ABC system, periplasmatic, EC 3.6.3.21
   ATP [cytosol] + H2O [cytosol] + L-histidine [periplasm] -> ADP [cytosol] + H+ [cytosol] + L-histidine [cytosol] + phosphate [cytosol]

168. L-histidine reversible transport via proton symport, periplasmatic
   H+ [periplasm] + L-histidine [periplasm] <-> H+ [cytosol] + L-histidine [cytosol]

169. Hypoxanthine diffusion extracellular to periplasm
   Hypoxanthine [extracellular space] <-> Hypoxanthine [periplasm]

170. Hypoxanthine Transport, periplasmatic
   Hypoxanthine [periplasm] <-> Hypoxanthine [cytosol]

171. proton diffusion extracellular to periplasm
   H+ [extracellular space] <-> H+ [periplasm]

172. L-isoleucine diffusion extracellular to periplasm
   L-isoleucine [extracellular space] <-> L-isoleucine [periplasm]

173. L-isoleucine reversible transport via proton symport, periplasmatic
   H+ [periplasm] + L-isoleucine [periplasm] <-> H+ [cytosol] + L-isoleucine [cytosol]

174. Isethionic acid diffusion extracellular to periplasm
   Isethionic acid [extracellular space] <-> Isethionic acid [periplasm]

175. isethionate transport via ABC system, periplasmatic
   ATP [cytosol] + H2O [cytosol] + Isethionic acid [periplasm] -> ADP [cytosol] + H+ [cytosol] + Isethionic acid [cytosol] + phosphate [cytosol]

176. D-lactate diffusion extracellular to periplasm
   D-lactate [extracellular space] <-> D-lactate [periplasm]

177. D-Lactate Transport via Proton Symport, periplasmatic
   H+ [periplasm] + D-lactate [periplasm] <-> H+ [cytosol] + D-lactate [cytosol]

178. L-lactate diffusion extracellular to periplasm
   L-lactate [extracellular space] <-> L-lactate [periplasm]

179. L-Lactate Reversible Transport via Proton Symport, periplasmatic
   H+ [periplasm] + L-lactate [periplasm] <-> H+ [cytosol] + L-lactate [cytosol]

180. L-cysteate(1-) diffusion extracellular to periplasm
   L-cysteate(1-) [extracellular space] <-> L-cysteate(1-) [periplasm]

181. L-cysteate transport via ABC system, periplasmatic
   L-cysteate(1-) [periplasm] + ATP [cytosol] + H2O [cytosol] -> L-cysteate(1-) [cytosol] + ADP [cytosol] + H+ [cytosol] + phosphate [cytosol]

182. L-leucine diffusion extracellular to periplasm
   L-leucine [extracellular space] <-> L-leucine [periplasm]

183. L-leucine reversible transport via proton symport, periplasmatic
   H+ [periplasm] + L-leucine [periplasm] <-> H+ [cytosol] + L-leucine [cytosol]

184. L-lysine diffusion extracellular to periplasm
   L-lysine [extracellular space] <-> L-lysine [periplasm]

185. L-lysine transport via ABC system, periplasmatic, EC 3.6.3.21
   ATP [cytosol] + H2O [cytosol] + L-lysine [periplasm] -> ADP [cytosol] + H+ [cytosol] + L-lysine [cytosol] + phosphate [cytosol]

186. L-lysine reversible transport via proton symport, periplasmatic
   H+ [periplasm] + L-lysine [periplasm] <-> H+ [cytosol] + L-lysine [cytosol]

187. L-lysine transport out via proton antiport (cytoplasm to extracellular), periplasmatic
   H+ [periplasm] + L-lysine [cytosol] -> H+ [cytosol] + L-lysine [periplasm]

188. Maltose diffusion extracellular to periplasm
   Maltose [extracellular space] <-> Maltose [periplasm]

189. maltose transport via PEP:Pyr PTS, periplasmatic
   Maltose [periplasm] + Phosphoenolpyruvate [cytosol] -> Maltose 6-phosphate [cytosol] + Pyruvate [cytosol]

190. (S)-malate(2-) diffusion extracellular to periplasm
   L-malate [extracellular space] <-> L-malate [periplasm]

191. Malate transport via proton symport (2 H), periplasmatic
   2 H+ [periplasm] + L-malate [periplasm] -> 2 H+ [cytosol] + L-malate [cytosol]

192. L-malate reversible transport via proton symport, periplasmatic
   H+ [periplasm] + L-malate [periplasm] <-> H+ [cytosol] + L-malate [cytosol]

193. D-Mannose diffusion extracellular to periplasm
   D-Mannose [extracellular space] <-> D-Mannose [periplasm]

194. D-mannose transport via PEP:Pyr PTS, periplasmatic
   D-Mannose [periplasm] + Phosphoenolpyruvate [cytosol] -> D-Mannose 6-phosphate [cytosol] + Pyruvate [cytosol]

195. L-methionyl-L-alanine diffusion extracellular to periplasm
   L-methionyl-L-alanine [extracellular space] <-> L-methionyl-L-alanine [periplasm]

196. L-methionyl-L-alanine transport via ABC system, periplasmatic
   ATP [cytosol] + H2O [cytosol] + L-methionyl-L-alanine [periplasm] -> ADP [cytosol] + H+ [cytosol] + L-methionyl-L-alanine [cytosol] + phosphate [cytosol]

197. L-methionine-R-sulfoxide diffusion extracellular to periplasm
   L-methionine-R-sulfoxide [extracellular space] <-> L-methionine-R-sulfoxide [periplasm]

198. L-methionine R-oxide transport via ABC system, periplasmatic
   ATP [cytosol] + H2O [cytosol] + L-methionine-R-sulfoxide [periplasm] -> ADP [cytosol] + H+ [cytosol] + L-methionine-R-sulfoxide [cytosol] + phosphate [cytosol]

199. L-Methionine Sulfoxide diffusion extracellular to periplasm
   L-Methionine Sulfoxide [extracellular space] <-> L-Methionine Sulfoxide [periplasm]

200. L-methionine S-oxide transport via ABC system, periplasmatic
   ATP [cytosol] + H2O [cytosol] + L-Methionine Sulfoxide [periplasm] -> ADP [cytosol] + H+ [cytosol] + L-Methionine Sulfoxide [cytosol] + phosphate [cytosol]

201. D-Methionine diffusion extracellular to periplasm
   D-Methionine [extracellular space] <-> D-Methionine [periplasm]

202. D-methionine transport via ABC system, periplasmatic
   ATP [cytosol] + H2O [cytosol] + D-Methionine [periplasm] -> ADP [cytosol] + H+ [cytosol] + D-Methionine [cytosol] + phosphate [cytosol]

203. L-methionine diffusion extracellular to periplasm
   L-methionine [extracellular space] <-> L-methionine [periplasm]

204. L-methionine transport via ABC system, periplasmatic
   ATP [cytosol] + H2O [cytosol] + L-methionine [periplasm] -> ADP [cytosol] + H+ [cytosol] + L-methionine [cytosol] + phosphate [cytosol]

205. magnesium diffusion extracellular to periplasm
   magnesium [extracellular space] <-> magnesium [periplasm]

206. magnesium transport via ABC system, periplasmatic
   ATP [cytosol] + H2O [cytosol] + magnesium [periplasm] -> ADP [cytosol] + H+ [cytosol] + magnesium [cytosol] + phosphate [cytosol]

207. magnesium transport in/out via permease (no H+), periplasmatic
   magnesium [cytosol] <-> magnesium [periplasm]

208. Mn2+ diffusion extracellular to periplasm
   Mn2+ [extracellular space] <-> Mn2+ [periplasm]

209. manganese transport in via proton symport, periplasmatic
   H+ [periplasm] + Mn2+ [periplasm] -> H+ [cytosol] + Mn2+ [cytosol]

210. D-Mannitol diffusion extracellular to periplasm
   D-Mannitol [extracellular space] <-> D-Mannitol [periplasm]

211. mannitol transport via PEP:Pyr PTS, periplasmatic
   D-Mannitol [periplasm] + Phosphoenolpyruvate [cytosol] -> D-Mannitol 1-phosphate [cytosol] + Pyruvate [cytosol]

212. 3-(n-Morpholino)Propanesulfonic Acid diffusion extracellular to periplasm
   3-(n-Morpholino)Propanesulfonic Acid [extracellular space] <-> 3-(n-Morpholino)Propanesulfonic Acid [periplasm]

213. MOPS transport via ABC system, periplasmatic
   ATP [cytosol] + H2O [cytosol] + 3-(n-Morpholino)Propanesulfonic Acid [periplasm] -> ADP [cytosol] + H+ [cytosol] + 3-(n-Morpholino)Propanesulfonic Acid [cytosol] + phosphate [cytosol]

214. Menaquinone 7 diffusion extracellular to periplasm
   Menaquinone 7 [extracellular space] <-> Menaquinone 7 [periplasm]

215. Menaquinone secretion (menaquinone 7), periplasmatic
   Menaquinone 7 [periplasm] -> Menaquinone 7 [cytosol]

216. methanesulfonate diffusion extracellular to periplasm
   methanesulfonate [extracellular space] <-> methanesulfonate [periplasm]

217. methanesulfonate transport via ABC system (periplasm), periplasmatic
   ATP [cytosol] + H2O [cytosol] + methanesulfonate [periplasm] -> ADP [cytosol] + H+ [cytosol] + methanesulfonate [cytosol] + phosphate [cytosol]

218. Sodium diffusion extracellular to periplasm
   Sodium [extracellular space] <-> Sodium [periplasm]

219. Nitrosochloramphenicol diffusion extracellular to periplasm
   Nitrosochloramphenicol [extracellular space] <-> Nitrosochloramphenicol [periplasm]

220. Nitrosochloramphenicol transport, reversible, hypothetical reaction, periplasmatic
   Nitrosochloramphenicol [periplasm] <-> Nitrosochloramphenicol [cytosol]

221. Transport of Ammonium ion, periplasmatic
   Ammonium [periplasm] <-> Ammonium [cytosol]

222. Ammonium diffusion extracellular to periplasm
   Ammonium [extracellular space] <-> Ammonium [periplasm]

223. Nitrite diffusion extracellular to periplasm
   Nitrite [extracellular space] <-> Nitrite [periplasm]

224. nitrite transport in via proton symport, reversible, periplasmatic
   H+ [periplasm] + Nitrite [periplasm] <-> H+ [cytosol] + Nitrite [cytosol]

225. Nitrate diffusion extracellular to periplasm
   Nitrate [extracellular space] <-> Nitrate [periplasm]

226. nitrate transport via ABC system, periplasmatic, EC 3.6.3.26
   ATP [cytosol] + H2O [cytosol] + Nitrate [periplasm] -> ADP [cytosol] + H+ [cytosol] + Nitrate [cytosol] + phosphate [cytosol]

227. nitrate transport in via proton symport, periplasmatic
   H+ [periplasm] + Nitrate [periplasm] -> H+ [cytosol] + Nitrate [cytosol]

228. Nitrazepam, Benzalin, Neozepam diffusion extracellular to periplasm
   Nitrazepam, Benzalin, Neozepam [extracellular space] <-> Nitrazepam, Benzalin, Neozepam [periplasm]

229. Nitrazepam transport, reversible, hypothetical reaction, periplasmatic
   Nitrazepam, Benzalin, Neozepam [periplasm] <-> Nitrazepam, Benzalin, Neozepam [cytosol]

230. O2 transport in via diffusion, periplasmatic
   O2 [periplasm] -> O2 [cytosol]

231. O2 diffusion extracellular to periplasm
   O2 [extracellular space] <-> O2 [periplasm]

232. octadecanoate (n-C18:0) diffusion extracellular to periplasm
   octadecanoate (n-C18:0) [extracellular space] <-> octadecanoate (n-C18:0) [periplasm]

233. Octadecanoate transport via proton symport, periplasmatic
   H+ [periplasm] + octadecanoate (n-C18:0) [periplasm] -> H+ [cytosol] + octadecanoate (n-C18:0) [cytosol]

234. Oxalate secretion by diffusion, periplasmatic
   oxalate(2-) [cytosol] -> oxalate(2-) [periplasm]

235. oxalate(2-) diffusion extracellular to periplasm
   oxalate(2-) [extracellular space] <-> oxalate(2-) [periplasm]

236. Lead diffusion extracellular to periplasm
   Lead [extracellular space] <-> Lead [periplasm]

237. Lead (Pb+2) ABC transporter, periplasmatic
   ATP [cytosol] + H2O [cytosol] + Lead [cytosol] -> ADP [cytosol] + H+ [cytosol] + Lead [periplasm] + phosphate [cytosol]

238. Protoheme diffusion extracellular to periplasm
   Protoheme [extracellular space] <-> Protoheme [periplasm]

239. Heme transport via ABC system, periplasmatic
   ATP [cytosol] + H2O [cytosol] + Protoheme [periplasm] -> ADP [cytosol] + H+ [cytosol] + Protoheme [cytosol] + phosphate [cytosol]

240. L-phenylalanine diffusion extracellular to periplasm
   L-phenylalanine [extracellular space] <-> L-phenylalanine [periplasm]

241. L-phenylalanine reversible transport via proton symport, periplasmatic
   H+ [periplasm] + L-phenylalanine [periplasm] <-> H+ [cytosol] + L-phenylalanine [cytosol]

242. phosphate transport via ABC system, periplasmatic
   ATP [cytosol] + H2O [cytosol] + phosphate [periplasm] -> ADP [cytosol] + H+ [cytosol] + 2 phosphate [cytosol]

243. PIt6b irreversible, periplasmatic
   H+ [periplasm] + phosphate [periplasm] -> H+ [cytosol] + phosphate [cytosol]

244. PIt7ir, periplasmatic
   3 Sodium [periplasm] + phosphate [periplasm] -> 3 Sodium [cytosol] + phosphate [cytosol]

245. hydrogenphosphate diffusion extracellular to periplasm
   phosphate [extracellular space] <-> phosphate [periplasm]

246. Diphosphate export via proton symport, periplasmatic
   H+ [cytosol] + Diphosphate [cytosol] -> H+ [periplasm] + Diphosphate [periplasm]

247. Diphosphate diffusion extracellular to periplasm
   Diphosphate [extracellular space] <-> Diphosphate [periplasm]

248. L-proline diffusion extracellular to periplasm
   L-proline [extracellular space] <-> L-proline [periplasm]

249. Transport of Proline via Pat4, periplasmatic
   L-proline [periplasm] <-> L-proline [cytosol]

250. L-proline transport via ABC system, periplasmatic
   ATP [cytosol] + H2O [cytosol] + L-proline [periplasm] -> ADP [cytosol] + H+ [cytosol] + phosphate [cytosol] + L-proline [cytosol]

251. L proline transport in via proton symport, periplasmatic
   H+ [periplasm] + L-proline [periplasm] -> H+ [cytosol] + L-proline [cytosol]

252. Na+/Proline-L Symporter, periplasmatic
   Sodium [periplasm] + L-proline [periplasm] -> Sodium [cytosol] + L-proline [cytosol]

253. Salicin diffusion extracellular to periplasm
   Salicin [extracellular space] <-> Salicin [periplasm]

254. salicin transport via PEP:Pyr PTS, periplasmatic
   Phosphoenolpyruvate [cytosol] + Salicin [periplasm] -> Pyruvate [cytosol] + Salicin 6-phosphate [cytosol]

255. D-glucitol diffusion extracellular to periplasm
   D-glucitol [extracellular space] <-> D-glucitol [periplasm]

256. D sorbitol transport via PEPPyr PTS, periplasmatic
   Phosphoenolpyruvate [cytosol] + D-glucitol [periplasm] -> Pyruvate [cytosol] + D-Sorbitol 6-phosphate [cytosol]

257. D-serine diffusion extracellular to periplasm
   D-serine [extracellular space] <-> D-serine [periplasm]

258. d_Serine transport via proton symport, periplasmatic
   H+ [periplasm] + D-serine [periplasm] <-> H+ [cytosol] + D-serine [cytosol]

259. L-serine diffusion extracellular to periplasm
   L-serine [extracellular space] <-> L-serine [periplasm]

260. L-serine reversible transport via proton symport, periplasmatic
   H+ [periplasm] + L-serine [periplasm] <-> H+ [cytosol] + L-serine [cytosol]

261. sulfate diffusion extracellular to periplasm
   sulfate [extracellular space] <-> sulfate [periplasm]

262. sulfate transport in via proton symport, periplasmatic
   H+ [periplasm] + sulfate [periplasm] <-> H+ [cytosol] + sulfate [cytosol]

263. sulfate transport via ABC system, periplasmatic, EC 3.6.3.25
   ATP [cytosol] + H2O [cytosol] + sulfate [periplasm] -> ADP [cytosol] + H+ [cytosol] + phosphate [cytosol] + sulfate [cytosol]

264. Spermidine diffusion extracellular to periplasm
   Spermidine [extracellular space] <-> Spermidine [periplasm]

265. spermidine transport via ABC system, periplasmatic, EC 3.6.3.31
   ATP [cytosol] + H2O [cytosol] + Spermidine [periplasm] -> ADP [cytosol] + H+ [cytosol] + phosphate [cytosol] + Spermidine [cytosol]

266. Succinate diffusion extracellular to periplasm
   Succinate [extracellular space] <-> Succinate [periplasm]

267. succinate transport via proton symport (2 H), periplasmatic
   2 H+ [periplasm] + Succinate [periplasm] -> 2 H+ [cytosol] + Succinate [cytosol]

268. succinate transport via proton symport, periplasmatic
   H+ [periplasm] + Succinate [periplasm] <-> H+ [cytosol] + Succinate [cytosol]

269. Sucrose diffusion extracellular to periplasm
   Sucrose [extracellular space] <-> Sucrose [periplasm]

270. sucrose transport via PEP:Pyr PTS, periplasmatic
   Phosphoenolpyruvate [cytosol] + Sucrose [periplasm] -> Pyruvate [cytosol] + Sucrose 6-phosphate [cytosol]

271. sulfoacetate diffusion extracellular to periplasm
   sulfoacetate [extracellular space] <-> sulfoacetate [periplasm]

272. sulfoacetate transport via ABC system, periplasmatic
   ATP [cytosol] + H2O [cytosol] + sulfoacetate [periplasm] -> ADP [cytosol] + H+ [cytosol] + phosphate [cytosol] + sulfoacetate [cytosol]

273. Taurine diffusion extracellular to periplasm
   Taurine [extracellular space] <-> Taurine [periplasm]

274. taurine transport via ABC system, periplasmatic, EC 3.6.3.36
   ATP [cytosol] + H2O [cytosol] + Taurine [periplasm] -> ADP [cytosol] + H+ [cytosol] + phosphate [cytosol] + Taurine [cytosol]

275. Thiamin diffusion extracellular to periplasm
   Thiamin [extracellular space] <-> Thiamin [periplasm]

276. Thiamine Transport in via Proton Antiport, periplasmatic
   H+ [cytosol] + Thiamin [periplasm] <-> H+ [periplasm] + Thiamin [cytosol]

277. Trehalose diffusion extracellular to periplasm
   Trehalose [extracellular space] <-> Trehalose [periplasm]

278. trehalose transport via PEP:Pyr PTS, periplasmatic, EC 2.7.1.69
   Phosphoenolpyruvate [cytosol] + Trehalose [periplasm] -> Pyruvate [cytosol] + alpha,alpha-Trehalose 6-phosphate [cytosol]

279. L-tryptophan diffusion extracellular to periplasm
   L-tryptophan [extracellular space] <-> L-tryptophan [periplasm]

280. L-tryptophan reversible transport via proton symport, periplasmatic
   H+ [periplasm] + L-tryptophan [periplasm] <-> H+ [cytosol] + L-tryptophan [cytosol]

281. thiosulfate(2-) diffusion extracellular to periplasm
   thiosulfate(2-) [extracellular space] <-> thiosulfate(2-) [periplasm]

282. thiosulfate transport via ABC system, periplasmatic, EC 3.6.3.25
   ATP [cytosol] + H2O [cytosol] + thiosulfate(2-) [periplasm] -> ADP [cytosol] + H+ [cytosol] + phosphate [cytosol] + thiosulfate(2-) [cytosol]

283. tetradecanoate (n-C14:0) diffusion extracellular to periplasm
   tetradecanoate (n-C14:0) [extracellular space] <-> tetradecanoate (n-C14:0) [periplasm]

284. Tetradecanoate transport via proton symport, periplasmatic
   H+ [periplasm] + tetradecanoate (n-C14:0) [periplasm] -> H+ [cytosol] + tetradecanoate (n-C14:0) [cytosol]

285. L-tyrosine diffusion extracellular to periplasm
   L-tyrosine [extracellular space] <-> L-tyrosine [periplasm]

286. uracil diffusion extracellular to periplasm
   uracil [extracellular space] <-> uracil [periplasm]

287. uracil transport in via proton symport, periplasmatic
   H+ [periplasm] + uracil [periplasm] -> H+ [cytosol] + uracil [cytosol]

288. L-valine diffusion extracellular to periplasm
   L-valine [extracellular space] <-> L-valine [periplasm]

289. L-valine reversible transport via proton symport, periplasmatic
   H+ [periplasm] + L-valine [periplasm] <-> H+ [cytosol] + L-valine [cytosol]

290. Xanthine diffusion extracellular to periplasm
   Xanthine [extracellular space] <-> Xanthine [periplasm]

291. xanthine transport in via proton symport, periplasmatic
   H+ [periplasm] + Xanthine [periplasm] -> H+ [cytosol] + Xanthine [cytosol]

Subsystem: Transport, periplasmatic